BiGGr 562_29033: genome-scale metabolic model of Escherichia coli (genome 562.29033)
A strain model in the BiGGr repository.

The model has 2732 reactions, 1940 metabolites and 1514 genes. Metabolites by compartment: cytosol 1131, periplasm 467, extracellular space 342.
The model file names no subsystems; reactions are grouped by the subsystem or pathway that their identifiers have in BiGG, VMH, KEGG or MetaCyc, so a group may be only a fragment of its pathway.

Subsystems (reactions, genes):
- Reactions with no subsystem: 579, 257
- Exchange and demand reactions: 337, 0
- Transport, Inner Membrane: 301, 275
- Transport, Outer Membrane Porin: 268, 9
- Alternate Carbon Metabolism: 208, 206
- Cofactor and Prosthetic Group Biosynthesis: 145, 133
- Transport: 132, 106
- Nucleotide Salvage Pathway: 128, 83
- Inorganic Ion Transport and Metabolism: 68, 68
- Cell Envelope Biosynthesis: 54, 34
- Oxidative Phosphorylation: 49, 94
- Glycerophospholipid metabolism: 39, 11
- Transport, Outer Membrane: 39, 21
- Arginine and proline metabolism: 38, 41
- Membrane Lipid Metabolism: 29, 10
- Purine and Pyrimidine Biosynthesis: 26, 21
- Tyrosine, Tryptophan, and Phenylalanine Metabolism: 24, 24
- Lipopolysaccharide Biosynthesis / Recycling: 22, 23
- Threonine and Lysine Metabolism: 19, 25
- Glycolysis / Gluconeogenesis: 18, 32
- Glycine and Serine Metabolism: 18, 20
- Valine, leucine, and isoleucine metabolism: 16, 16
- Nitrogen metabolism: 14, 12
- Methionine Metabolism: 14, 10
- Citric Acid Cycle: 12, 21
- Cysteine Metabolism: 12, 20
- Pentose phosphate pathway: 12, 14
- Nucleotide Metabolism: 9, 9
- Pyruvate metabolism: 9, 34
- Methylglyoxal Metabolism: 9, 10
- Alanine and Aspartate Metabolism: 8, 12
- Histidine metabolism: 8, 9
- Metabolite Repair: 8, 2
- Anaplerotic Reactions: 7, 9
- Folate Metabolism: 7, 8
- Cofactor and Prosthetic Group Metabolism: 5, 7
- Glyoxylate Metabolism: 5, 4
- Murein Recycling: 5, 5
- Glutamate metabolism: 4, 6
- Purine metabolism: 3, 2
- Amino Acid Metabolism: 2, 2
- Carbohydrates and related molecules: 2, 3
- Alternate Carbon: 2, 1
- Inorganic polyphosphates metabolism: 1, 3
- Vitamins & Cofactor Biosynthesis: 1, 1
- Nicotinate and nicotinamide metabolism: 1, 2
- Cell Wall/Membrane/Envelope Metabolism: 1, 1
- Folate biosynthesis: 1, 1
- Nucleotides and nucleic acids: 1, 0
- Carbohydrate Metabolism: 1, 1
- Pyrimidine metabolism: 1, 2
- Glycine, serine and threonine metabolism: 1, 1
- Alternate Carbon and Nitrogen source, Amines and Polyamines Metabolism: 1, 1
- Galactose metabolism: 1, 1
- Amino acids and related molecules: 1, 1
- ROS Detoxification: 1, 2
- Other Amino Acid Metabolism: 1, 1
- Biomass and maintenance functions: 1, 0
- Benzoate degradation: 1, 1
- Glutathione metabolism: 1, 1
- Vitamin B6 metabolism: 1, 1

Biomass reaction Biomass reaction: 0.000223 (6R)-10-formyltetrahydrofolate(2-) [cytosol] + 2.6e-05 di-mu-sulfido-diiron(2+) [cytosol] + 0.000223 3-(all-trans-octaprenyl)benzene-1,2-diol [cytosol] + 0.00026 tetra-mu3-sulfido-tetrairon(2+) [cytosol] + 0.513689 L-alanine [cytosol] + 0.000223 (S)-S-adenosyl-L-methionine [cytosol] + 0.295792 L-argininium(1+) [cytosol] + 0.241055 L-asparagine [cytosol] + 0.241055 L-aspartate(1-) [cytosol] + 75.5522 ATP(4-) [cytosol] + 2e-06 biotinate [cytosol] + 0.005205 calcium(2+) [cytosol] + 0.005205 chloride [cytosol] + 0.000576 coenzyme A(4-) [cytosol] + 2.5e-05 cobalt(2+) [cytosol] + 0.133508 CTP(4-) [cytosol] + 0.000709 copper(2+) [cytosol] + 0.09158 L-cysteine zwitterion [cytosol] + 0.026166 dATP(4-) [cytosol] + 0.027017 dCTP(4-) [cytosol] + 0.027017 dGTP(4-) [cytosol] + 0.026166 dTTP(4-) [cytosol] + 0.000223 Flavin adenine dinucleotide oxidized [cytosol] + 0.006715 iron(2+) [cytosol] + 0.007808 iron(3+) [cytosol] + 0.26316 L-glutamine [cytosol] + 0.26316 L-glutamate(1-) [cytosol] + 0.612638 glycine [cytosol] + 0.215096 GTP(4-) [cytosol] + 70.0288 water [cytosol] + 0.094738 L-histidine zwitterion [cytosol] + 0.290529 L-isoleucine zwitterion [cytosol] + 0.195193 potassium(1+) [cytosol] + 0.019456 (KDO)2-lipid IVA(6-) [extracellular space] + 0.450531 L-leucine zwitterion [cytosol] + 0.343161 L-lysinium(1+) [cytosol] + 0.153686 L-methionine [cytosol] + 0.008675 magnesium(2+) [cytosol] + 0.000223 (6R)-5,10-methylenetetrahydrofolate(2-) [cytosol] + 0.000691 manganese(2+) [cytosol] + 7e-06 molybdate [cytosol] + 0.013894 Two disacharide linked murein units, pentapeptide crosslinked tetrapeptide (A2pm->D-ala) (middle of chain) [periplasm] + 0.001831 NAD(1-) [cytosol] + 0.000447 NADP(3-) [cytosol] + 0.013013 ammonium [cytosol] + 0.000323 nickel(2+) [cytosol] + 0.063814 1,2-dihexadecanoyl-sn-glycero-3-phosphoethanolamine zwitterion [periplasm] + 0.075214 Phosphatidylethanolamine (dihexadec-9enoyl, n-C16:1) [periplasm] + 0.185265 L-phenylalanine zwitterion [cytosol] + 0.000223 ferroheme b(2-) [cytosol] + 0.221055 L-proline [cytosol] + 0.000223 pyridoxal 5'-phosphate(2-) [cytosol] + 0.000223 riboflavin [cytosol] + 0.215792 L-serine [cytosol] + 0.000223 siroheme(8-) [cytosol] + 0.004338 sulfate [cytosol] + 9.8e-05 succinyl-CoA(5-) [cytosol] + 0.000223 (6S)-5,6,7,8-tetrahydrofolate(2-) [cytosol] + 0.000223 thiamine(1+) diphosphate(3-) [cytosol] + 0.253687 L-threonine zwitterion [cytosol] + 0.056843 L-tryptophan zwitterion [cytosol] + 0.137896 L-tyrosine [cytosol] + 5.5e-05 ditrans,polycis-undecaprenyl diphosphate(3-) [cytosol] + 0.144104 UTP(4-) [cytosol] + 0.423162 L-valine zwitterion [cytosol] + 0.000341 zinc(2+) [cytosol] => 75.3772 ADP(3-) [cytosol] + 75.3772 hydron [cytosol] + 75.3732 hydrogenphosphate [cytosol] + 0.773903 diphosphate(3-) [cytosol]

Biomass reaction Biomass reaction: 0.000223 (6R)-10-formyltetrahydrofolate(2-) [cytosol] + 0.000223 2-demethylmenaquinol-8 [cytosol] + 2.5e-05 di-mu-sulfido-diiron(2+) [cytosol] + 0.000248 tetra-mu3-sulfido-tetrairon(2+) [cytosol] + 0.000223 5-Methyltetrahydrofolate [cytosol] + 0.000279 acetyl-CoA(4-) [cytosol] + 0.000223 cobamamide [cytosol] + 0.499149 L-alanine [cytosol] + 0.000223 (S)-S-adenosyl-L-methionine [cytosol] + 0.28742 L-argininium(1+) [cytosol] + 0.234232 L-asparagine [cytosol] + 0.234232 L-aspartate(1-) [cytosol] + 75.5522 ATP(4-) [cytosol] + 2e-06 biotinate [cytosol] + 0.004952 calcium(2+) [cytosol] + 0.000223 chorismate(2-) [cytosol] + 0.004952 chloride [cytosol] + 0.002944 Cardiolipin (tetrahexadecanoyl, n-C16:0) [periplasm] + 0.00229 Cardiolipin (tetrahexadec-9-enoyl, n-C16:1) [periplasm] + 0.00118 Cardiolipin (tetraoctadec-11-enoyl, n-C18:1) [periplasm] + 0.000168 coenzyme A(4-) [cytosol] + 2.4e-05 cobalt(2+) [cytosol] + 0.008151 Core oligosaccharide lipid A [extracellular space] + 0.129799 CTP(4-) [cytosol] + 0.000674 copper(2+) [cytosol] + 0.088988 L-cysteine zwitterion [cytosol] + 0.024805 dATP(4-) [cytosol] + 0.025612 dCTP(4-) [cytosol] + 0.025612 dGTP(4-) [cytosol] + 0.024805 dTTP(4-) [cytosol] + 0.000223 enterobactin [cytosol] + 0.000223 Flavin adenine dinucleotide oxidized [cytosol] + 0.006388 iron(2+) [cytosol] + 0.007428 iron(3+) [cytosol] + 0.255712 L-glutamine [cytosol] + 0.255712 L-glutamate(1-) [cytosol] + 0.595297 glycine [cytosol] + 0.154187 Glycogen [cytosol] + 0.000223 glutathionate(1-) [cytosol] + 0.209121 GTP(4-) [cytosol] + 70.0288 water [cytosol] + 0.000223 ferroheme o(2-) [cytosol] + 0.092056 L-histidine zwitterion [cytosol] + 0.282306 L-isoleucine zwitterion [cytosol] + 0.18569 potassium(1+) [cytosol] + 0.437778 L-leucine zwitterion [cytosol] + 3e-06 Lipoate (protein bound) [cytosol] + 0.333448 L-lysinium(1+) [cytosol] + 3.1e-05 malonyl-CoA(5-) [cytosol] + 0.149336 L-methionine [cytosol] + 0.008253 magnesium(2+) [cytosol] + 0.000223 (6R)-5,10-methylenetetrahydrofolate(2-) [cytosol] + 0.000658 manganese(2+) [cytosol] + 7e-06 molybdate [cytosol] + 7e-06 Molybdopterin cytosine dinucleotide [cytosol] + 7e-06 Molybdopterin guanine dinucleotide [cytosol] + 0.000223 menaquinol-8 [cytosol] + 0.001345 Two linked disacharide tripeptide murein units (uncrosslinked, middle of chain) [periplasm] + 0.000605 Two disacharide linked murein units, tripeptide crosslinked tetrapeptide (A2pm->D-ala) (middle of chain) [periplasm] + 0.005381 Two linked disacharide tetrapeptide murein units (uncrosslinked, middle of chain) [periplasm] + 0.005448 Two disacharide linked murein units, tetrapeptide corsslinked tetrapeptide (A2pm->D-ala) (middle of chain) [periplasm] + 0.000673 Three disacharide linked murein units (tetrapeptide crosslinked tetrapeptide (A2pm->D-ala) & tetrapeptide corsslinked tetrapeptide (A2pm->D-ala)) (middle of chain) [periplasm] + 0.001787 NAD(1-) [cytosol] + 4.5e-05 NADH(2-) [cytosol] + 0.000112 NADP(3-) [cytosol] + 0.000335 NADPH(4-) [cytosol] + 0.012379 ammonium [cytosol] + 0.000307 nickel(2+) [cytosol] + 0.044164 1,2-dihexadecanoyl-sn-glycero-3-phosphoethanolamine zwitterion [periplasm] + 0.03435 Phosphatidylethanolamine (dihexadec-9enoyl, n-C16:1) [periplasm] + 0.017704 Phosphatidylethanolamine (dioctadec-11-enoyl, n-C18:1) [periplasm] + 0.010599 Phosphatidylglycerol (dihexadecanoyl, n-C16:0) [periplasm] + 0.008244 Phosphatidylglycerol (dihexadec-9-enoyl, n-C16:1) [periplasm] + 0.004249 Phosphatidylglycerol (dioctadec-11-enoyl, n-C18:1) [periplasm] + 0.180021 L-phenylalanine zwitterion [cytosol] + 0.000223 ferroheme b(2-) [cytosol] + 0.214798 L-proline [cytosol] + 0.03327 1,4-butanediammonium [cytosol] + 0.000223 pyridoxal 5'-phosphate(2-) [cytosol] + 0.000223 ubiquinol-8 [cytosol] + 0.000223 riboflavin [cytosol] + 0.209684 L-serine [cytosol] + 0.000223 siroheme(8-) [cytosol] + 0.004126 sulfate [cytosol] + 0.006744 spermidine(3+) [cytosol] + 9.8e-05 succinyl-CoA(5-) [cytosol] + 0.000223 (6S)-5,6,7,8-tetrahydrofolate(2-) [cytosol] + 0.000223 thiamine(1+) diphosphate(3-) [cytosol] + 0.246506 L-threonine zwitterion [cytosol] + 0.055234 L-tryptophan zwitterion [cytosol] + 0.133993 L-tyrosine [cytosol] + 5.5e-05 ditrans,polycis-undecaprenyl diphosphate(3-) [cytosol] + 0.140101 UTP(4-) [cytosol] + 0.411184 L-valine zwitterion [cytosol] + 0.000324 zinc(2+) [cytosol] => 75.3772 ADP(3-) [cytosol] + 75.3772 hydron [cytosol] + 75.3732 hydrogenphosphate [cytosol] + 0.749831 diphosphate(3-) [cytosol]